One subsystem of . (ModelSEED/MicrobiomeNotebooks), a genome-scale metabolic model of Solobacterium moorei DSM 22971: 15 reactions and 11 genes.
The model file names no subsystems; reactions are grouped by the subsystem or pathway that their identifiers have in BiGG, VMH, KEGG or MetaCyc, so a group may be only a fragment of its pathway.

1. NAD+ phosphohydrolase, EC 3.6.1.22, 3.6.1.9
   H2O + NAD -> AMP + 2 H+ + Nicotinamide ribonucleotide  (cytosol)
   Genes: DIOFOH_01585

2. Nicotinamide ribonucleotide phosphohydrolase, EC 3.1.3.5
   H2O + Nicotinamide ribonucleotide -> Phosphate + N-Ribosylnicotinamide  (cytosol)
   Genes: DIOFOH_01765 or DIOFOH_06645 or DIOFOH_12510

3. N-Ribosylnicotinamide:orthophosphate ribosyltransferase, EC 2.4.2.1
   Phosphate + N-Ribosylnicotinamide <-> H+ + Nicotinamide + Ribose 1-phosphate  (cytosol)
   Genes: DIOFOH_02915 or DIOFOH_02025

4. Nicotinamide amidohydrolase, EC 3.5.1.19, 3.5.1.4
   H2O + Nicotinamide -> NH3 + Niacin  (cytosol)
   Genes: DIOFOH_08540

5. nicotinic acid mononucleotide pyrophosphorylase, EC 2.4.2.11, 6.3.4.21
   H2O + ATP + PRPP + Niacin -> ADP + Phosphate + PPi + H+ + Nicotinate ribonucleotide  (cytosol)
   Genes: DIOFOH_08535

6. Nicotinate D-ribonucleotide phosphohydrolase, EC 3.1.3.5
   H2O + Nicotinate ribonucleotide -> Phosphate + Nicotinate D-ribonucleoside  (cytosol)
   Genes: DIOFOH_01765 or DIOFOH_06645 or DIOFOH_12510 or DIOFOH_08735

7. Nicotinate D-ribonucleoside:orthophosphate ribosyltransferase, EC 2.4.2.1
   Phosphate + Nicotinate D-ribonucleoside <-> H+ + Niacin + Ribose 1-phosphate  (cytosol)
   Genes: DIOFOH_02915

8. Nicotinate D-ribonucleotide:diphosphate phosphoribosyltransferase, EC 2.4.2.11
   PPi + Nicotinate ribonucleotide <-> PRPP + Niacin  (cytosol)
   Genes: DIOFOH_08535

9. Nicotinate-nucleotide:pyrophosphate phosphoribosyltransferase (carboxylating), EC 2.4.2.19
   H+ + PRPP + Quinolinate -> CO2 + PPi + Nicotinate ribonucleotide  (cytosol)

10. ATP:nicotinamide-nucleotide adenylyltransferase, EC 2.7.7.1, 2.7.7.18
   ATP + Nicotinate ribonucleotide -> PPi + Deamido-NAD  (cytosol)

11. Deamido-NAD+:L-glutamine amido-ligase (AMP-forming), EC 6.3.5.1
   H2O + ATP + L-Glutamine + Deamido-NAD -> NAD + PPi + AMP + L-Glutamate + 2 H+  (cytosol)
   Genes: DIOFOH_08525

12. deamido-NAD+:ammonia ligase (AMP-forming), EC 6.3.1.5, 6.3.5.1
   ATP + NH3 + Deamido-NAD -> NAD + PPi + AMP + 2 H+  (cytosol)
   Genes: DIOFOH_08525

13. ATP:NAD+ 2'-phosphotransferase, EC 2.7.1.23
   ATP + NAD <-> NADP + ADP + H+  (cytosol)
   Genes: DIOFOH_00235

14. L-aspartate:NADP+ oxidoreductase (deaminating), EC 1.4.1.21
   NADP + L-Aspartate -> NADPH + 2 H+ + Iminoaspartate  (cytosol)

15. glycerone phosphate:iminosuccinate alkyltransferase (cyclizing), EC 2.5.1.72
   Iminoaspartate + Glycerone-phosphate -> 2 H2O + Phosphate + Quinolinate  (cytosol)

Subsystem: Nicotinate and nicotinamide metabolism